One subsystem of 2702.507 (emmamglass/bacterialvaginosis_interactions), a genome-scale metabolic model of Gardnerella vaginalis: 5 reactions and 4 genes.
The model file names no subsystems; reactions are grouped by the subsystem or pathway that their identifiers have in BiGG, VMH, KEGG or MetaCyc, so a group may be only a fragment of its pathway.
The model names genes by KEGG entries, such as clt:CM240_0372. These are probably homologs, not this organism's own genes.

1. 5-amino-6-(5-phosphoribitylamino)uracil phosphatase, EC 3.1.3.-, 3.1.3.104
   5-Amino-6--5-phosphoribitylaminouracil + H2O → 4--1-D-Ribitylamino-5-aminouracil + Phosphate  (cytosol)
   Genes: clt:CM240_0372

2. FAD nucleotidohydrolase, EC 3.6.1.18, 3.6.1.9
   FAD + H2O → FMN + AMP + 2 H+  (cytosol)

3. ATP:riboflavin 5'-phosphotransferase, EC 2.7.1.26
   Riboflavin + ATP ⇌ FMN + ADP  (cytosol)
   Genes: gvg:HMPREF0421_20346 or pra:PALO_10240 or sbr:SY1_23010

4. ATP:FMN adenylyltransferase, EC 2.7.7.2
   ATP + FMN → FAD + PPi  (cytosol)
   Genes: gvg:HMPREF0421_20346 or sbr:SY1_23010

5. Fmn Hydrolase, EC 3.1.3.-, 3.1.3.102, 3.1.3.2
   H2O + FMN → Phosphate + H+ + Riboflavin  (cytosol)
   Genes: pra:PALO_10240

Genes: gvg:HMPREF0421_20346, pra:PALO_10240, sbr:SY1_23010, clt:CM240_0372

Subsystem: Riboflavin metabolism